One subsystem of iCN718 strain model 470.2675, a genome-scale metabolic model of Acinetobacter baumannii strain 470.2675: 4 reactions and 16 genes.

1. Acetyl-CoA carboxylase, EC 6.4.1.2
   Acetyl-CoA + ATP C10H12N5O13P3 + Bicarbonate -> ADP C10H12N5O10P2 + H+ + Malonyl CoA C24H33N7O19P3S + Phosphate  (cytosol)
   Genes: (ABAYE0614 or ABAYE1537 or ABAYE1538 or ABAYE3153) and (ABAYE1537 or ABAYE2291 or ABAYE2438)

2. Malonyl-CoA-ACP transacylase, EC 2.3.1.-, 2.3.1.0, 2.3.1.39
   Acyl carrier protein + Malonyl CoA C24H33N7O19P3S -> CoA + Malonyl-[acyl-carrier protein]  (cytosol)
   Genes: ABAYE2227 or ABAYE2993

3. Acetyl-CoA ACP transacylase, EC 2.3.1.-, 2.3.1.179, 2.3.1.180
   Acyl carrier protein + Acetyl-CoA -> Acetyl-ACP + CoA  (cytosol)
   Genes: ABAYE2562

4. PPACO
   Acyl carrier protein + Propanoyl-CoA -> CoA + Propanoyl-ACP  (cytosol)
   Genes: ABAYE1514 or ABAYE1706 or ABAYE2246 or (ABAYE2992 and ABAYE3250 and ABAYE2951 and ABAYE2562 and ABAYE1586)

Subsystem: Fatty acid biosynthesis